output_orthofinder_from_LF82 (PaulineGHG/aucomana): L-lysine biosynthesis II
Organism: an organism or community that the file does not name
6 reactions and 8 genes.

reaction | equation | compartment | EC | gene rule | PMID
ASPARTATE-SEMIALDEHYDE-DEHYDROGENASE-RXN: Aspartate-semialdehyde dehydrogenase | NADP+ + L-aspartate 4-semialdehyde + phosphate <-> L-aspartyl-4-phosphate + NADPH + H+ | cytosol | - | ECIAI1_3579 | -
ASPARTATEKIN-RXN: bifunctional aspartokinase/homoserine dehydrogenase II | L-aspartate + ATP -> L-aspartyl-4-phosphate + ADP | cytosol | - | (ECIAI1_4149) or (ECIAI1_0002) or (ECIAI1_4249) | -
DIAMINOPIMEPIM-RXN: Diaminopimelate epimerase | L,L-diaminopimelate <-> meso-diaminopimelate | cytosol | - | ECIAI1_4000 | -
DIAMINOPIMDECARB-RXN: Diaminopimelate decarboxylase | meso-diaminopimelate + H+ -> L-lysine + CO2 | cytosol | - | ECIAI1_2948 | -
DIHYDRODIPICSYN-RXN: Dihydrodipicolinate synthase | pyruvate + L-aspartate 4-semialdehyde -> (2S,4S)-4-hydroxy-2,3,4,5-tetrahydrodipicolinate + H2O + H+ | cytosol | - | ECIAI1_2529 | -
RXN-14014: Dihydrodipicolinate reductase | (2S,4S)-4-hydroxy-2,3,4,5-tetrahydrodipicolinate + NAD(P)H + H+ -> (S)-2,3,4,5-tetrahydrodipicolinate + NAD(P)+ + H2O | cytosol | - | ECIAI1_0032 | -

Genes: ECIAI1_3579, ECIAI1_4149, ECIAI1_0002, ECIAI1_4249, ECIAI1_2948, ECIAI1_4000, ECIAI1_2529, ECIAI1_0032